naringenin C-glucosylation in an organism or community that the file does not name
Subsystem of metaCycRxns (SysBioChalmers/RAVEN), a genome-scale metabolic model of an organism or community that the file does not name. It holds 6 reactions.

- Naringenin + O2 + Red-NADPH-Hemoprotein-Reductases → 2-hydroxynaringenin + Flavin + H+ + H2O. RXN-14069 (EC 1.14.14.162), no gene assigned. PMID 20647377.
- 2-hydroxynaringenin ⇌ 1-(4-hydroxyphenyl)-3-(2,4,6-trihydroxyphenyl)propane-1,3-dione. RXN-11684, no gene assigned. PMID 20647377.
- UDP-glucose + 1-(4-hydroxyphenyl)-3-(2,4,6-trihydroxyphenyl)propane-1,3-dione → 3-C-glucosyl-2,4,4',6-tetrahydroxydibenzoylmethane + H+ + UDP. RXN-11685 (EC 2.4.1.360), no gene assigned. PMID 19411659, 20647377.
- 3-C-glucosyl-2,4,4',6-tetrahydroxydibenzoylmethane ⇌ 6-C-glucosyl-2-hydroxynaringenin. RXN-18753, no gene assigned.
- 3-C-glucosyl-2,4,4',6-tetrahydroxydibenzoylmethane → Isovitexin + H2O. RXN-14076, no gene assigned. PMID 19411659.
- 3-C-glucosyl-2,4,4',6-tetrahydroxydibenzoylmethane → Vitexin + H2O. RXN-11686, no gene assigned. PMID 20647377.